Arginine and proline metabolism in Hungatella hathewayi DSM 13479
Subsystem of . (ModelSEED/MicrobiomeNotebooks), a genome-scale metabolic model of Hungatella hathewayi DSM 13479. It holds 20 reactions and 27 genes.
The model file names no subsystems; reactions are grouped by the subsystem or pathway that their identifiers have in BiGG, VMH, KEGG or MetaCyc, so a group may be only a fragment of its pathway.

1. N2-Acetyl-L-ornithine:2-oxoglutarate aminotransferase (rxn01637_c0), EC 2.6.1.11
   2-Oxoglutarate + N-Acetylornithine ⇌ L-Glutamate + 2-Acetamido-5-oxopentanoate  (cytosol)
   Genes: AJJCMD_23965

2. ATP:L-glutamate 5-phosphotransferase (rxn00179_c0), EC 2.7.2.11
   ATP + L-Glutamate → ADP + L-Glutamyl 5-phosphate  (cytosol)
   Genes: AJJCMD_15105

3. L-glutamate-5-semialdehyde:NADP+ 5-oxidoreductase (phosphorylating) (rxn02373_c0), EC 1.2.1.41
   NADPH + H+ + L-Glutamyl 5-phosphate → NADP + Phosphate + L-Glutamate5-semialdehyde  (cytosol)
   Genes: AJJCMD_15090

4. L-glutamate 5-semialdehyde dehydratase (spontaneous) (rxn02374_c0)
   L-Glutamate5-semialdehyde → H2O + H+ + 1-Pyrroline-5-carboxylate  (cytosol)

5. L-Proline:NADP+ 5-oxidoreductase (rxn00931_c0), EC 1.5.1.2
   NADP + L-Proline ⇌ NADPH + 2 H+ + 1-Pyrroline-5-carboxylate  (cytosol)
   Genes: AJJCMD_20885 or AJJCMD_25300

6. L-Proline:NAD+ 5-oxidoreductase (rxn00929_c0), EC 1.5.1.2
   NAD + L-Proline ⇌ NADH + 2 H+ + 1-Pyrroline-5-carboxylate  (cytosol)
   Genes: AJJCMD_20885 or AJJCMD_25300

7. Acetyl-CoA:L-glutamate N-acetyltransferase (rxn00192_c0), EC 2.3.1.1
   Acetyl-CoA + L-Glutamate → CoA + H+ + N-Acetyl-L-glutamate  (cytosol)
   Genes: AJJCMD_23980 or AJJCMD_03260 or AJJCMD_06210 or AJJCMD_08960 or AJJCMD_15935 or AJJCMD_18175 or AJJCMD_23005 or AJJCMD_23815 or AJJCMD_24520 or AJJCMD_24615 or AJJCMD_30225

8. N2-Acetyl-L-ornithine:L-glutamate N-acetyltransferase (rxn01636_c0), EC 2.3.1.35
   L-Glutamate + N-Acetylornithine ⇌ Ornithine + N-Acetyl-L-glutamate  (cytosol)
   Genes: AJJCMD_23980

9. L-ornithine carboxy-lyase (putrescine-forming) (rxn00470_c0), EC 4.1.1.17
   Ornithine + H+ → CO2 + Putrescine  (cytosol)
   Genes: AJJCMD_00185

10. putrescine:2-oxoglutarate aminotransferase (rxn00856_c0), EC 2.6.1.29, 2.6.1.82
   2-Oxoglutarate + Putrescine ⇌ L-Glutamate + 4-Aminobutanal  (cytosol)
   Genes: AJJCMD_28205

11. N-succinyl-L-glutamate amidohydrolase (rxn00291_c0), EC 3.5.1.96
   H2O + N-Succinyl-L-glutamate ⇌ L-Glutamate + Succinate  (cytosol)
   Genes: AJJCMD_23550 or AJJCMD_23555

12. 4-Aminobutyraldehyde:NAD+ oxidoreductase (rxn01459_c0), EC 1.2.1.3
   H2O + NADP + 4-Aminobutanal → NADPH + 2 H+ + GABA  (cytosol)
   Genes: AJJCMD_30090

13. 4-aminobutanal:NAD+ 1-oxidoreductase (rxn01851_c0), EC 1.2.1.-, 1.2.1.19, 1.2.1.3
   H2O + NAD + 4-Aminobutanal → NADH + 2 H+ + GABA  (cytosol)
   Genes: AJJCMD_30090

14. Carbamoyl-phosphate:L-ornithine carbamoyltransferase (rxn01019_c0), EC 2.1.3.3
   Ornithine + Carbamoylphosphate → Phosphate + H+ + Citrulline  (cytosol)
   Genes: AJJCMD_11615

15. ATP:N-acetyl-L-glutamate 5-phosphotransferase (rxn01917_c0), EC 2.7.2.8
   ATP + N-Acetyl-L-glutamate ⇌ ADP + n-acetylglutamyl-phosphate  (cytosol)
   Genes: AJJCMD_23970 or AJJCMD_23970

16. N-acetyl-L-glutamate-5-semialdehyde:NADP+ 5-oxidoreductase (phosphrylating) (rxn02465_c0), EC 1.2.1.38
   NADPH + H+ + n-acetylglutamyl-phosphate → NADP + Phosphate + 2-Acetamido-5-oxopentanoate  (cytosol)
   Genes: AJJCMD_23990 or AJJCMD_29015

17. L-arginine carboxy-lyase (agmatine-forming) (rxn00405_c0), EC 4.1.1.19
   L-Arginine + H+ → CO2 + Agmatine  (cytosol)
   Genes: AJJCMD_00185

18. L-Arginine amidinohydrolase (rxn00394_c0), EC 3.5.3.1
   H2O + L-Arginine → Ornithine + Urea  (cytosol)
   Genes: AJJCMD_20210

19. rxn05129 (rxn05129_c0)
   Phosphocreatine → Phosphate + Creatinine  (cytosol)

20. Creatinine iminohydrolase (rxn02090_c0), EC 3.5.4.1, 3.5.4.21
   H2O + H+ + Creatinine ⇌ NH3 + N-Methylhydantoin  (cytosol)
   Genes: AJJCMD_28230

Genes: AJJCMD_15105, AJJCMD_23980, AJJCMD_03260, AJJCMD_06210, AJJCMD_08960, AJJCMD_15935, AJJCMD_18175, AJJCMD_23005, AJJCMD_23815, AJJCMD_24520, AJJCMD_24615, AJJCMD_30225, AJJCMD_28230, AJJCMD_00185, AJJCMD_23965, AJJCMD_28205, AJJCMD_23970, AJJCMD_20210, AJJCMD_20885, AJJCMD_25300, AJJCMD_23550, AJJCMD_23555, AJJCMD_30090, AJJCMD_15090, AJJCMD_23990, AJJCMD_29015, AJJCMD_11615